# Cardiolipin Biosynthesis CL(15:0/17:0/21:0/25:0) (SMP0279377)

Organism: Mus musculus
Category: Metabolite Pathway / Metabolic

## Summary
Cardiolipin (CL) is an important component of the inner mitochondrial membrane where it constitutes about 20% of the total lipid composition. It is essential for the optimal function of numerous enzymes that are involved in mitochondrial energy metabolism (Wikipedia). Cardiolipin biosynthesis occurs mainly in the mitochondria, but there also exists an alternative synthesis route for CDP-diacylglycerol that takes place in the endoplasmic reticulum. This second route may supplement this pathway. All membrane-localized enzymes are coloured dark green in the image. First, dihydroxyacetone phosphate (or glycerone phosphate) from glycolysis is used by the cytosolic enzyme glycerol-3-phosphate dehydrogenase [NAD(+)] to synthesize sn-glycerol 3-phosphate. Second, the mitochondrial outer membrane enzyme glycerol-3-phosphate acyltransferase esterifies an acyl-group to the sn-1 position of sn-glycerol 3-phosphate to form 1-acyl-sn-glycerol 3-phosphate (lysophosphatidic acid or LPA). Third, the enzyme 1-acyl-sn-glycerol-3-phosphate acyltransferase converts LPA into phosphatidic acid (PA or 1,2-diacyl-sn-glycerol 3-phosphate) by esterifying an acyl-group to the sn-2 position of the glycerol backbone. PA is then transferred to the inner mitochondrial membrane to continue cardiolipin synthesis. Fourth, magnesium-dependent phosphatidate cytidylyltransferase catalyzes the conversion of PA into CDP-diacylglycerol. Fifth, CDP-diacylglycerol--glycerol-3-phosphate 3-phosphatidyltransferase synthesizes phosphatidylglycerophosphate (PGP). Sixth, phosphatidylglycerophosphatase and protein-tyrosine phosphatase dephosphorylates PGP to form phosphatidylglycerol (PG). Last, cardiolipin synthase catalyzes the synthesis of cardiolipin by transferring a phosphatidyl group from a second CDP-diacylglycerol to PG. It requires a divalent metal cation cofactor.

## References
PMID 3027100, PMID 3755721, PMID 3015943, PMID 1721057, PMID 16682971, PMID 16141072